Pathway: Mycolic acid biosynthesis - Chlamydia trachomatis L1/1322/p2
KEGG pathway ctrp00074
Organism: Chlamydia trachomatis L1/1322/p2 (Prokaryotes > Bacteria > Chlamydiota > Chlamydia)
Projected from a reference pathway through KEGG orthologs, so not all of it need apply to this organism.
Class: Metabolism > Lipid metabolism

Mycolic acids are alpha-alkyl, beta-hydroxy long-chain fatty acids, which are essential components of the cell walls of mycobacteria and related bacteria such as Nocardia and Rhodococcus. The structures of mycolic acids are composed of a meromycolic chain and an alpha-branch. Functional groups and carbon chain lengths vary depending on the genus, species and strain levels of bacteria. Corynebacteria also synthesize mycolic acids, called corynomycolic acids, which are shorter and less modified than mycobacterial mycolic acids. In mycobacteria, the biosynthetic pathway starts with de novo synthesis and elongation of fatty acids by FAS I and FAS II, respectively. FAS II products undergo further elongation, desaturation and modification to produce meromycolic acids, while carboxylation of very-long-chain acyl-CoA further elongated by FAS I yields carboxyacyl-CoA (alpha-branch). Mycolic beta-ketoester formed by condensation of the activated meromycolic chain and the carboxylated acyl chain, upon reduction, leads to the mature mycolate, TMM (trehalose monomycolate). Mycolyltransferase (Ag85) then catalyzes the transfer of a mycolate from TMM to the cell wall arabinogalactan and to other TMMs to form mAGP and TDM (trehalose dimycolate), respectively.

## Reactions
  Malonyl-CoA + Acyl-carrier protein => Malonyl-[acyl-carrier protein]. Malonyl-CoA + Acyl-carrier protein <=> CoA + Malonyl-[acyl-carrier protein] (R01626, EC 2.3.1.39). Catalysed by [acyl-carrier-protein] S-malonyltransferase: L11322_00244.
  Apo-[acyl-carrier protein] => Acyl-carrier protein. CoA + Apo-[acyl-carrier protein] <=> Adenosine 3',5'-bisphosphate + Acyl-carrier protein (R01625, EC 2.7.8.7). Catalysed by holo-[acyl-carrier protein] synthase: L11322_00101.

## Other genes on the map
  L11322_00242: acyl carrier protein [K02078]
